One subsystem of GCF_012317185.1 (pascalaldo/bigg_models_data), a genome-scale metabolic model of an organism or community that the file does not name: 7 reactions and 7 genes.
The model file names no subsystems; reactions are grouped by the subsystem or pathway that their identifiers have in BiGG, VMH, KEGG or MetaCyc, so a group may be only a fragment of its pathway.

1. D alanyl aminopeptidase, EC 3.4.13.22
   D-Alanyl-D-alanine + H2O => 2 D-Alanine  (extracellular space)
   Genes: CLOINNGCF_012317185_01645

2. Imidazole glycerol 3 phosphate synthase, EC 2.4.2.-, 4.1.3.-
   L-Glutamine + 5-[(5-phospho-1-deoxyribulos-1-ylamino)methylideneamino]-1-(5-phosphoribosyl)imidazole-4-carboxamide => 5-Amino-1-(5-Phospho-D-ribosyl)imidazole-4-carboxamide + D-erythro-1-(Imidazol-4-yl)glycerol 3-phosphate + L-Glutamate + H+  (cytosol)
   Genes: CLOINNGCF_012317185_06055

3. Imidazoleglycerol phosphate dehydratase, EC 4.2.1.19
   D-erythro-1-(Imidazol-4-yl)glycerol 3-phosphate => H2O + 3-(Imidazol-4-yl)-2-oxopropyl phosphate  (cytosol)
   Genes: CLOINNGCF_012317185_06040

4. Histidinol phosphate transaminase, EC 2.6.1.9
   L-Glutamate + 3-(Imidazol-4-yl)-2-oxopropyl phosphate <=> 2-Oxoglutarate + L-Histidinol phosphate  (cytosol)
   Genes: CLOINNGCF_012317185_06045

5. Ornithine carbamoyltransferase, EC 2.1.3.3
   Carbamoyl phosphate + L Ornithine <=> L-Citrulline + H+ + Phosphate  (cytosol)
   Genes: CLOINNGCF_012317185_12360

6. L methionine S oxide reductase  trdrd, EC 1.8.4.13, 1.8.4.14
   L Methionine S oxide + Reduced thioredoxin => H2O + L-Methionine + Oxidized thioredoxin  (cytosol)
   Genes: CLOINNGCF_012317185_02330 or CLOINNGCF_012317185_22410

7. L methionine S oxide reductase  H2O2
   Hydrogen peroxide + L-Methionine => H2O + L Methionine S oxide  (cytosol)
   Genes: CLOINNGCF_012317185_02330

Subsystem: Amino acids and related molecules